AGORA2 Salmonella enterica subsp enterica serovar Montevideo str SARB31, a genome-scale metabolic model of Salmonella enterica subsp enterica serovar Montevideo str SARB31: subsystems with one or two reactions

Polycyclic aromatic hydrocarbon degradation
1. Salicylate hydroxylase (EC 1.14.13.1)
   1-Hydroxy-2-naphthoate + 2 H+ + NADH + O2 → 1,2-Naphthalenediol + CO2 + H2O + NAD+  (cytosol)
   Genes: WP_000150099.1
2. salicylate,NADH:oxygen oxidoreductase (1-hydroxylating, decarboxylating), EC 1.14.13.1
   H+ + NADH + O2 + Salicylic acid, o-Hydroxybenzoic acid → Catechol + CO2 + H2O + NAD+  (cytosol)
   Genes: WP_000150099.1

Chlorocyclohexane and chlorobenzene degradation
1. 2-chloro-2,5-dihydro-5-oxofuran-2-acetate lyase (decyclizing)
   2-Chloro-cis,cis-muconate + H+ ⇌ Hydrochloric Acid + trans-4-Carboxymethylenebut-2-en-4-olide  (cytosol)
   Genes: WP_001129708.1
2. (2R)-2-chloro-2,5-dihydro-5-oxofuran-2-acetate lyase (ring-opening)
   2-Chloro-2,5-dihydro-5-oxofuran-2-acetate ⇌ 3-Chloro-cis,cis-muconate + H+  (cytosol)
   Genes: WP_001129708.1

Carbon fixation pathways in prokaryotes
1. 3-Hydroxypropionyl-CoA hydro-lyase
   3-hydroxypropanoyl-CoA(4-) ⇌ H2O + acryloyl-CoA(4-)  (cytosol)
   Genes: (SEEM031_RS33685 or SEEM031_RS37305) or (WP_001069118.1 or SEEM031_RS25830)

alpha-Linolenic acid metabolism
1. 8-[(1R,2R)-3-oxo-2-{(Z)-pent-2-enyl}cyclopentyl]octanoate:NADP+ 4-oxidoreductase
   8-[(1R,2R)-3-Oxo-2-{(Z)-pent-2-enyl}cyclopentyl]octanoate + NADP+ ⇌ 9(S),13(S)-12-Oxo-PDA + H+ + NADPH  (cytosol)
   Genes: WP_000814359.1

Glycine, serine and threonine metabolism
1. 2-Aminobut-2-enoate aminohydrolase (spontaneous)
   2-Aminobut-2-enoate + H2O ⇌ 2-Oxobutanoate + Ammonium  (cytosol)
   Genes: SEEM031_RS26150

Phosphonate and phosphinate metabolism
1. 2 aminoethylphosphonate pyruvate transaminase, EC 2.6.1.37
   (2-Aminoethyl)phosphonate + Pyruvate → L-alanine + Phosphonoacetaldehyde  (cytosol)
   Genes: SEEM031_RS43995

Atrazine degradation
1. biuret amidohydrolase
   Biuret + H2O ⇌ Allophanate + Ammonium  (cytosol)
   Genes: SEEM031_RS43200 or WP_000114987.1
2. Biuret amidohydrolase
   Biuret + H2O + H+ ⇌ CO2 + Ammonium + Urea  (cytosol)
   Genes: SEEM031_RS43200 or WP_000114987.1

Transport, extracellular
1. Benzamide diffusion extracellular to periplasm
   Benzamide [extracellular space] ⇌ Benzamide [periplasm]

Benzoate degradation
1. 1,2-dihydrodihydroxybenzoate dehydrogenase, EC 1.3.1.25
   cis-1,2-dihydroxycyclohexa-3,5-diene-1-carboxylate + NAD+ → Catechol + CO2 + H+ + NADH  (cytosol)
   Genes: WP_000135728.1
2. 4-Carboxy-2-hydroxymuconate semialdehyde Hydrolase
   4-Carboxy-2-hydroxymuconate semialdehyde + H2O ⇌ 4-Carboxy-2-oxo-4-pentenoate + Formate + H+  (cytosol)
   Genes: SEEM031_RS26730

C5-branched dibasic acid metabolism
1. (3S)-citryl-CoA oxaloacetate-lyase (acetyl-CoA-forming)
   (3S)-Citryl-CoA ⇌ Acetyl-CoA + H+ + Oxaloacetate  (cytosol)
   Genes: SEEM031_RS35170 or WP_000280842.1

Oxidative phosphorylation
1. Cytochrome c peroxidase, EC 1.11.1.5
   2 Ferrocytochrome C + Hydrogen peroxide + 2 H+ → 2 Ferricytochrome c + 2 H2O  (cytosol)
   Genes: WP_000724469.1
2. Inorganic Diphosphatase, EC 3.6.1.1
   H2O + Diphosphate → H+ + 2 phosphate  (cytosol)
   Genes: (WP_000055079.1 or SEEM031_RS31870) or WP_001231950.1

Biosynthesis of siderophore group nonribosomal peptides
1. isochorismatase, EC 3.3.2.1
   H2O + Isochorismate → 2,3-Dihydro-2,3-dihydroxybenzoate + Pyruvate  (cytosol)
   Genes: SEEM031_RS40640 or WP_001007166.1
2. 2,3-dihydro-2,3-dihydroxybenzoate dehydrogenase, EC 1.3.1.28
   2,3-Dihydro-2,3-dihydroxybenzoate + NAD+ ⇌ 2,3-Dihydroxybenzoate + H+ + NADH  (cytosol)
   Genes: SEEM031_RS40645

Nicotine degradation
1. 2,6-dihydroxypseudooxynicotine hydrolase
   2,6-Dihydroxypseudooxynicotine + H2O ⇌ 2,6-Dihydroxypyridine + 4-Methylaminobutyrate + H+  (cytosol)
   Genes: SEEM031_RS26730
2. 2,3-Dimethylmalate pyruvate-lyase
   2,3-Dimethylmalate ⇌ Propionate + Pyruvate  (cytosol)
   Genes: WP_000640013.1

Primary amine metabolism
1. NADH:trimethylamine-N-oxide oxidoreductase, irreversible
   FAD + H2O + trimethylamine → FADH2 + H+ + Trimethylamine N-oxide  (cytosol)
   Genes: SEEM031_RS39305
2. NADH:trimethylamine-N-oxide oxidorductase, irreversible
   2 H+ + NADH + Trimethylamine N-oxide → H2O + NAD+ + trimethylamine  (cytosol)
   Genes: SEEM031_RS39305

tRNA Charging
1. glutamyl-tRNA reductase, EC 1.2.1.70
   L-Glutamyl-tRNA(Glu) + H+ + NADPH → L-Glutamate 1-semialdehyde + NADP+ + tRNA (Glu)  (cytosol)
   Genes: SEEM031_RS25305 or WP_000173208.1
2. Glutamyl-tRNA synthetase, EC 6.1.1.17
   ATP + L-glutamate + tRNA (Glu) → AMP + L-Glutamyl-tRNA(Glu) + Diphosphate  (cytosol)
   Genes: SEEM031_RS33530

Inorganic ion metabolism
1. Hg:NADP+ oxidoreductase
   Mercury + NADP+ ⇌ H+ + Hg2+ + NADPH  (cytosol)
   Genes: SEEM031_RS26605

Arachidonic acid metabolism
1. Glutathione Peroxidase, EC 1.11.1.9
   5(S)-HPETE(1-) + 2 Reduced glutathione → 5(S)-HETE + Oxidized glutathione + H2O  (cytosol)
   Genes: WP_001181570.1 or SEEM031_RS35920

Histone phosphorylation
1. [Protein]-L-serine epimerase
   Protein serine ⇌ [Protein]-D-serine  (cytosol)
   Genes: SEEM031_RS28730 or WP_000201804.1
2. ATP:protein-L-histidine N(pi)-phosphotransferase
   ATP + Protein histidine → ADP + H+ + Protein N-pros-phosphohistidine  (cytosol)
   Genes: SEEM031_RS29420 or WP_000095689.1 or SEEM031_RS33935

Limonene and pinene degradation
1. cis-2-Methyl-5-isopropylhexa-2,5-dienal dehydrogenase
   cis-2-Methyl-5-isopropylhexa-2,5-dienal + H2O + NAD+ ⇌ cis-2-Methyl-5-isopropylhexa-2,5-dienoic acid + 2 H+ + NADH  (cytosol)
   Genes: SEEM031_RS30330 or WP_001289141.1 or WP_000799940.1
2. trans-2-Methyl-5-isopropylhexa-2,5-dienal dehydrogenase
   H2O + NAD+ + trans-2-Methyl-5-isopropylhexa-2,5-dienal ⇌ 2 H+ + NADH + trans-2-Methyl-5-isopropylhexa-2,5-dienoic acid  (cytosol)
   Genes: WP_000799940.1 or WP_001289141.1 or SEEM031_RS30330

Alkaloid synthesis
1. N-Methylputrescine:Oxygen Oxidoreductase (Deaminating), EC 1.4.3.6
   N-methylputrescinium(2+) + O2 → 1-methylpyrrolinium + Hydrogen peroxide + Ammonium  (cytosol)
   Genes: WP_001094307.1

D-Arginine and D-ornithine metabolism
1. Ornithine racemase
   Ornithine ⇌ D-ornithinium(1+)  (cytosol)
   Genes: SEEM031_RS33685 or SEEM031_RS37305

Oxalate metabolism
1. Oxalate:CoA ligase (AMP-forming), EC 6.2.1.8
   ATP + CoA + H+ + oxalate(2-) ⇌ AMP + oxalyl-CoA + Diphosphate  (cytosol)
   Genes: SEEM031_RS26700 or WP_000153651.1

Cyanoamino acid metabolism
1. (Z)-phenylacetaldehyde-oxime hydro-lyase
   (Z)-Phenylacetaldehyde oxime ⇌ Benzyl cyanide + H2O  (cytosol)
   Genes: SEEM031_RS25430 or SEEM031_RS32710

Aminophosphonate metabolism
1. phosphonoacetaldehyde hydrolase, EC 3.11.1.1
   H2O + Phosphonoacetaldehyde → Acetaldehyde + phosphate  (cytosol)
   Genes: SEEM031_RS43990 or WP_001550221.1

CoA catabolism
1. (R)-Pantetheine Amidohydrolase, EC 3.5.1.92
   H2O + pantetheine → cysteaminium + (R)-Pantothenate  (cytosol)
   Genes: SEEM031_RS35765 or WP_000368438.1
2. ATP:Pantothenate 4-Phosphotransferase, EC 2.7.1.33
   N-[(R)-pantothenoyl]-L-cysteinate + ATP ⇌ N-((R)-4-Phosphopantothenoyl)-L-cysteine + ADP + H+  (cytosol)
   Genes: SEEM031_RS44950

Lipoate metabolism
1. RE1944, EC 2.3.1.65
   ATP + Lipoate ⇌ lipoyl-AMP(1-) + Diphosphate  (cytosol)
   Genes: SEEM031_RS31160 or SEEM031_RS31165

Phosphatidylinositol phosphate metabolism
1. RE3270C
   H2O + 1-phosphatidyl-1D-myo-inositol 3-phosphate(3-) ⇌ 1-phosphatidyl-1D-myo-inositol(1-) + phosphate  (cytosol)
   Genes: WP_000106854.1

Carbon fixation in photosynthetic organisms
1. Sedoheptulose 1,7-bisphosphate 1-phosphohydrolase
   H2O + Sedoheptulose 1,7-bisphosphate → phosphate + Sedoheptulose 7-phosphate  (cytosol)
   Genes: SEEM031_RS26500

Isoquinoline alkaloid biosynthesis
1. S-Adenosyl-L-methionine:unsaturated-phospholipid methyltransferase
   S-Adenosyl-L-methionine + Phospholipid olefinic fatty acid ⇌ S-Adenosyl-L-homocysteine + H+ + Phospholipid methylene fatty acid  (cytosol)
   Genes: SEEM031_RS37245

Bile acid synthesis
1. Alcohol Dehydrogenase Bile Acid Biosynthesis
   NAD+ + 5beta-cholestane-3alpha,7alpha,26-triol ⇌ H+ + NADH + 3alpha,7alpha-dihydroxy-5beta-cholestan-26-al  (cytosol)
   Genes: WP_000152558.1 or SEEM031_RS42740 or WP_000864935.1 or SEEM031_RS31620 or SEEM031_RS41840